Cardiolipin Biosynthesis CL(12:0/a-13:0/a-15:0/i-18:0) (PW268063)

Organism: Mus musculus
Category: Metabolic
Propagated by homology from PW193573

Reactions among these elements
1. Dihydroxyacetone phosphate + NADH => Glycerol 3-phosphate + NAD; enzyme: Glycerol-3-phosphate dehydrogenase [NAD(+)], cytoplasmic (Gpd1)
2. Lauroyl-CoA + Glycerol 3-phosphate => Coenzyme A + LysoPA(12:0/0:0); enzyme: Glycerol-3-phosphate acyltransferase (Gpam), glycerol-3-phosphate acyltransferase

Proteins
Glycerol-3-phosphate dehydrogenase [NAD(+)], cytoplasmic (Gpd1, P13707); Glycerol-3-phosphate dehydrogenase [NAD(+)], cytoplasmic (Gpd1, Q5DTS5); 1-Acyl-sn-glycerol-3-phosphate acyltransferase epsilon (Agpat5, Q9D1E8); 1-acyl-sn-glycerol-3-phosphate acyltransferase epsilon (Agpat5, Q8CGN6); Phosphatidate cytidylyltransferase 2 (Cds2, Q99L43); Phosphatidate cytidylyltransferase 2 (Cds2, Q6NSU1); CDP-diacylglycerol--glycerol-3-phosphate 3-phosphatidyltransferase, mitochondrial (Pgs1, Q8BHF7); CDP-diacylglycerol--glycerol-3-phosphate 3-phosphatidyltransferase, mitochondrial (Pgs1, Q8R4R7); Phosphatidylglycerophosphatase and protein-tyrosine phosphatase 1 (Ptpmt1, Q66GT5); Phosphatidylglycerophosphatase and protein-tyrosine phosphatase 1 (Ptpmt1, Q9D622); Glycerol-3-phosphate acyltransferase; Cardiolipin synthase

Genes in the diagram
Gpam, Crls1

Metabolites
Anteisotridecanoyl-CoA; CDP-DG(a-15:0/i-18:0); Coenzyme A; Cytidine monophosphate; Cytidine triphosphate; Dihydroxyacetone phosphate; Glycerol 3-phosphate; Hydrogen Ion; Lauroyl-CoA; LysoPA(12:0/0:0); NAD; NADH; PG(16:0/16:0); Phosphate; Pyrophosphate; Water

Summary
Cardiolipin (CL) is an important component of the inner mitochondrial membrane where it constitutes about 20% of the total lipid composition. It is essential for the optimal function of numerous enzymes that are involved in mitochondrial energy metabolism (Wikipedia). Cardiolipin biosynthesis occurs mainly in the mitochondria, but there also exists an alternative synthesis route for CDP-diacylglycerol that takes place in the endoplasmic reticulum. This second route may supplement this pathway. All membrane-localized enzymes are coloured dark green in the image. First, dihydroxyacetone phosphate (or glycerone phosphate) from glycolysis is used by the cytosolic enzyme glycerol-3-phosphate dehydrogenase [NAD(+)] to synthesize sn-glycerol 3-phosphate. Second, the mitochondrial outer membrane enzyme glycerol-3-phosphate acyltransferase esterifies an acyl-group to the sn-1 position of sn-glycerol 3-phosphate to form 1-acyl-sn-glycerol 3-phosphate (lysophosphatidic acid or LPA). Third, the enzyme 1-acyl-sn-glycerol-3-phosphate acyltransferase converts LPA into phosphatidic acid (PA or 1,2-diacyl-sn-glycerol 3-phosphate) by esterifying an acyl-group to the sn-2 position of the glycerol backbone. PA is then transferred to the inner mitochondrial membrane to continue cardiolipin synthesis. Fourth, magnesium-dependent phosphatidate cytidylyltransferase catalyzes the conversion of PA into CDP-diacylglycerol. Fifth, CDP-diacylglycerol--glycerol-3-phosphate 3-phosphatidyltransferase synthesizes phosphatidylglycerophosphate (PGP). Sixth, phosphatidylglycerophosphatase and protein-tyrosine phosphatase dephosphorylates PGP to form phosphatidylglycerol (PG). Last, cardiolipin synthase catalyzes the synthesis of cardiolipin by transferring a phosphatidyl group from a second CDP-diacylglycerol to PG. It requires a divalent metal cation cofactor.